Glycerophospholipid metabolism in Escherichia coli K-12
Subsystem of Escherichia coli str. K-12 substr. MG1655 (brsynth/rpExtractSink), a genome-scale metabolic model of Escherichia coli K-12. It holds 177 reactions and 22 genes.
The model file names no subsystems; reactions are grouped by the subsystem or pathway that their identifiers have in BiGG, VMH, KEGG or MetaCyc, so a group may be only a fragment of its pathway.

1. R15953B9A
   H(+) + NADH + hydroxyacetone → NAD(+) + (R)-propane-1,2-diol  (cytoplasm)
   Genes: GLDA_ECOLI
   MetaNetX MNXR95790

2. R1F63A39A, EC 3.1.1.5
   H2O + 2-octadecanoyl-sn-glycerol 3-phosphate → 2 H(+) + octadecanoate + sn-glycerol 3-phosphate  (cytoplasm)
   Genes: PLDB_ECOLI
   MetaNetX MNXR101167

3. R6B97C2C6, EC 2.3.1.40
   octadecanoate + ATP + 2-octadecanoyl-sn-glycero-3-phosphoethanolamine zwitterion → diphosphate + AMP + (R)-1,2-distearoylphosphatidylethanolamine zwitterion  (cytoplasm)
   Genes: AAS_ECOLI
   MetaNetX MNXR94762

4. RD2CAA122
   2-acyl-sn-glycero-3-phosphoglycerol (n-C18:0) + octadecanoate + ATP → diphosphate + AMP + phosphatidylglycerol (dioctadecanoyl, n-C18:0)  (cytoplasm)
   Genes: AAS_ECOLI
   MetaNetX MNXR94776

5. R6640D18
   2-octadecanoyl-sn-glycero-3-phosphoethanolamine zwitterion + phosphatidylglycerol (dioctadecanoyl, n-C18:0) → sn-glycero-3-phosphoethanolamine + acyl phosphatidylglycerol (n-C18:0)  (cytoplasm)
   Genes: PLDB_ECOLI
   MetaNetX MNXR101174

6. RCEB81665
   2-acyl-sn-glycero-3-phosphoglycerol (n-C18:0) + phosphatidylglycerol (dioctadecanoyl, n-C18:0) → acyl phosphatidylglycerol (n-C18:0) + glycerophosphoglycerol  (cytoplasm)
   Genes: PLDB_ECOLI
   MetaNetX MNXR101181

7. RD9EB1F62, EC 3.1.4.2, 3.1.4.46
   H2O + glycerophosphoglycerol → H(+) + sn-glycerol 3-phosphate + glycerol  (cytoplasm)
   Genes: UGPQ_ECOLI
   MetaNetX MNXR100413

8. R11CAE0A7, EC 2.7.8.5
   CDP-1,2-didodecanoylglycerol + sn-glycerol 3-phosphate → H(+) + CMP + Phosphatidylglycerophosphate (didodecanoyl, n-C12:0)  (cytoplasm)
   Genes: PGSA_ECOLI
   MetaNetX MNXR102589

9. RBECE8A40, EC 3.1.3.27
   H2O + Phosphatidylglycerophosphate (didodecanoyl, n-C12:0) → Phosphatidylglycerol (didodecanoyl, n-C12:0) + phosphate  (cytoplasm)
   Genes: PGPA_ECOLI or PGPB_ECOLI
   MetaNetX MNXR102560

10. R243339D2
   Phosphatidylglycerol (didodecanoyl, n-C12:0) + 2-Acyl-sn-glycero-3-phosphoglycerol (n-C12:0) → acyl phosphatidylglycerol (n-C12:0) + glycerophosphoglycerol  (cytoplasm)
   Genes: PLDB_ECOLI
   MetaNetX MNXR101176

11. RD2CF2CE0
   Phosphatidylglycerol (didodecanoyl, n-C12:0) + 2-acyl-sn-glycero-3-phosphoethanolamine (n-C12:0) → sn-glycero-3-phosphoethanolamine + acyl phosphatidylglycerol (n-C12:0)  (cytoplasm)
   Genes: PLDB_ECOLI
   MetaNetX MNXR101169

12. R7652F436, EC 2.7.8.5
   CDP-1,2-dihexadecanoylglycerol + sn-glycerol 3-phosphate → H(+) + CMP + 1,2-dipalmitoyl-phosphatidylglycerol-phosphate  (cytoplasm)
   Genes: PGSA_ECOLI
   MetaNetX MNXR102592

13. RA9C56CEF, EC 3.1.3.27
   H2O + 1,2-dipalmitoyl-phosphatidylglycerol-phosphate → 1,2-dihexadecanoyl-sn-glycero-3-phospho-(1'-sn-glycerol) + phosphate  (cytoplasm)
   Genes: PGPA_ECOLI or PGPB_ECOLI
   MetaNetX MNXR102563

14. R88AC13A1
   1,2-dihexadecanoyl-sn-glycero-3-phospho-(1'-sn-glycerol) + 2-hexadecanoyl-sn-glycero-3-phosphoethanolamine → sn-glycero-3-phosphoethanolamine + acyl phosphatidylglycerol (n-C16:0)  (cytoplasm)
   Genes: PLDB_ECOLI
   MetaNetX MNXR101172

15. RDB58B15D
   1,2-dihexadecanoyl-sn-glycero-3-phospho-(1'-sn-glycerol) + 2-16:0-lysoPG → acyl phosphatidylglycerol (n-C16:0) + glycerophosphoglycerol  (cytoplasm)
   Genes: PLDB_ECOLI
   MetaNetX MNXR101179

16. R7C578AB, EC 2.3.1.15
   2 H(+) + sn-glycerol 3-phosphate + Cis-octadec-11-enoyl-[acyl-carrier protein] (n-C18:1) → 1-octadec-11-enoyl-sn-glycerol 3-phosphate + holo-[acyl-carrier protein]  (cytoplasm)
   Genes: PLSB_ECOLI
   MetaNetX MNXR99862

17. R95129E21, EC 2.3.1.51
   H(+) + Cis-octadec-11-enoyl-[acyl-carrier protein] (n-C18:1) + 1-octadec-11-enoyl-sn-glycerol 3-phosphate → 1,2-dioctadec-11-enoyl-sn-glycerol 3-phosphate + holo-[acyl-carrier protein]  (cytoplasm)
   Genes: PLSC_ECOLI
   MetaNetX MNXR95567

18. RB5249C6F
   H2O + 1,2-dioctadec-11-enoyl-sn-glycerol 3-phosphate → H(+) + 1,2-Diacyl-sn-glycerol (dioctadec-11-enoyl, n-C18:1) + phosphate  (cytoplasm)
   Genes: PGPB_ECOLI
   MetaNetX MNXR102356

19. RE309B238
   ATP + 1,2-Diacyl-sn-glycerol (dioctadec-11-enoyl, n-C18:1) → ADP + 1,2-dioctadec-11-enoyl-sn-glycerol 3-phosphate  (cytoplasm)
   Genes: KDGL_ECOLI
   MetaNetX MNXR97100

20. RDDA916C9, EC 2.7.7.41
   CTP + 1,2-dioctadec-11-enoyl-sn-glycerol 3-phosphate → diphosphate + 1,2-dioctadec-11-enoyl-sn-glycero-3-cytidine 5'-diphosphate  (cytoplasm)
   Genes: CDSA_ECOLI
   MetaNetX MNXR97161

21. R4970FF93, EC 2.7.8.8
   1,2-dioctadec-11-enoyl-sn-glycero-3-cytidine 5'-diphosphate + L-serine → H(+) + CMP + Phosphatidylserine (dioctadec-11-enoyl, n-C18:1)  (cytoplasm)
   Genes: PSS_ECOLI
   MetaNetX MNXR103272

22. R4745D269, EC 4.1.1.65
   H(+) + Phosphatidylserine (dioctadec-11-enoyl, n-C18:1) → CO2 + Phosphatidylethanolamine (dioctadec-11-enoyl, n-C18:1)  (cytoplasm)
   Genes: PSD_ECOLI
   MetaNetX MNXR103235

23. RF5CD294E, EC 2.1.1.79
   2 S-adenosyl-L-methionine + Phosphatidylethanolamine (dioctadec-11-enoyl, n-C18:1) → 3 H(+) + 2 S-adenosyl-L-homocysteine + cyclopropane phosphatidylethanolamine (dioctadec-11,12-cyclo-anoyl, n-C18:0 cyclo  (cytoplasm)
   Genes: CFA_ECOLI
   MetaNetX MNXR96654

24. R7E2DAC69, EC 3.6.1.26
   H2O + 1,2-dioctadec-11-enoyl-sn-glycero-3-cytidine 5'-diphosphate → H(+) + CMP + 1,2-dioctadec-11-enoyl-sn-glycerol 3-phosphate  (cytoplasm)
   Genes: CDH_ECOLI
   MetaNetX MNXR96507

25. RB31C0A88, EC 2.7.8.5
   1,2-dioctadec-11-enoyl-sn-glycero-3-cytidine 5'-diphosphate + sn-glycerol 3-phosphate → H(+) + CMP + Phosphatidylglycerophosphate (dioctadec-11-enoyl, n-C18:1)  (cytoplasm)
   Genes: PGSA_ECOLI
   MetaNetX MNXR102596

26. R650E1F6, EC 3.1.3.27
   H2O + Phosphatidylglycerophosphate (dioctadec-11-enoyl, n-C18:1) → Phosphatidylglycerol (dioctadec-11-enoyl, n-C18:1) + phosphate  (cytoplasm)
   Genes: PGPA_ECOLI or PGPB_ECOLI
   MetaNetX MNXR102567

27. R19C1B2BE
   Phosphatidylglycerol (dioctadec-11-enoyl, n-C18:1) + 2-Acyl-sn-glycero-3-phosphoethanolamine (n-C18:1) → sn-glycero-3-phosphoethanolamine + Acyl phosphatidylglycerol (n-C18:1)  (cytoplasm)
   Genes: PLDB_ECOLI
   MetaNetX MNXR101175

28. R9AA9F8E
   Phosphatidylglycerol (dioctadec-11-enoyl, n-C18:1) + 2-Acyl-sn-glycero-3-phosphoglycerol (n-C18:1) → glycerophosphoglycerol + Acyl phosphatidylglycerol (n-C18:1)  (cytoplasm)
   Genes: PLDB_ECOLI
   MetaNetX MNXR101182

29. RE0919DB8, EC 2.1.1.79
   2 S-adenosyl-L-methionine + Phosphatidylglycerol (dioctadec-11-enoyl, n-C18:1) → 2 H(+) + 2 S-adenosyl-L-homocysteine + cyclopropane phosphatidylglycerol (dioctadec-11,12-cyclo-anoyl, n-C18:0 cyclo)  (cytoplasm)
   Genes: CFA_ECOLI
   MetaNetX MNXR96655

30. R8FA6C0FC, EC 2.3.1.15
   2 H(+) + Cis-tetradec-7-enoyl-[acyl-carrier protein] (n-C14:1) + sn-glycerol 3-phosphate → 1-tetradec-7-enoyl-sn-glycerol 3-phosphate + holo-[acyl-carrier protein]  (cytoplasm)
   Genes: PLSB_ECOLI
   MetaNetX MNXR99856

31. R2834BA62, EC 2.3.1.51
   H(+) + Cis-tetradec-7-enoyl-[acyl-carrier protein] (n-C14:1) + 1-tetradec-7-enoyl-sn-glycerol 3-phosphate → 1,2-ditetradec-7-enoyl-sn-glycerol 3-phosphate + holo-[acyl-carrier protein]  (cytoplasm)
   Genes: PLSC_ECOLI
   MetaNetX MNXR95560

32. R1FA33762
   H2O + 1,2-ditetradec-7-enoyl-sn-glycerol 3-phosphate → H(+) + 1,2-Diacyl-sn-glycerol (ditetradec-7-enoyl, n-C14:1) + phosphate  (cytoplasm)
   Genes: PGPB_ECOLI
   MetaNetX MNXR102349

33. RF3BE6B0E
   ATP + 1,2-Diacyl-sn-glycerol (ditetradec-7-enoyl, n-C14:1) → ADP + 1,2-ditetradec-7-enoyl-sn-glycerol 3-phosphate  (cytoplasm)
   Genes: KDGL_ECOLI
   MetaNetX MNXR97093

34. RCD96D72B, EC 2.7.7.41
   CTP + 1,2-ditetradec-7-enoyl-sn-glycerol 3-phosphate → diphosphate + 1,2-ditetradec-7-enoyl-sn-glycero-3-cytidine 5'-diphosphate  (cytoplasm)
   Genes: CDSA_ECOLI
   MetaNetX MNXR97156

35. R4160AE09
   1,2-ditetradec-7-enoyl-sn-glycero-3-cytidine 5'-diphosphate + L-serine → H(+) + CMP + Phosphatidylserine (ditetradec-7-enoyl, n-C14:1)  (cytoplasm)
   Genes: PSS_ECOLI
   MetaNetX MNXR103268

36. R68B49A7C
   H(+) + Phosphatidylserine (ditetradec-7-enoyl, n-C14:1) → CO2 + Phosphatidylethanolamine (ditetradec-7-enoyl, n-C14:1)  (cytoplasm)
   Genes: PSD_ECOLI
   MetaNetX MNXR103231

37. RA7B56C0C
   1,2-ditetradec-7-enoyl-sn-glycero-3-cytidine 5'-diphosphate + sn-glycerol 3-phosphate → H(+) + CMP + Phosphatidylglycerophosphate (ditetradec-7-enoyl, n-C14:1)  (cytoplasm)
   Genes: PGSA_ECOLI
   MetaNetX MNXR102591

38. R4317B259
   H2O + Phosphatidylglycerophosphate (ditetradec-7-enoyl, n-C14:1) → Phosphatidylglycerol (ditetradec-7-enoyl, n-C14:1) + phosphate  (cytoplasm)
   Genes: PGPA_ECOLI or PGPB_ECOLI
   MetaNetX MNXR102562

39. R8FD624EE
   Phosphatidylglycerol (ditetradec-7-enoyl, n-C14:1) + 2-Acyl-sn-glycero-3-phosphoglycerol (n-C14:1) → glycerophosphoglycerol + Acyl phosphatidylglycerol (n-C14:1)  (cytoplasm)
   Genes: PLDB_ECOLI
   MetaNetX MNXR101178

40. RA8DA4257
   Phosphatidylglycerol (ditetradec-7-enoyl, n-C14:1) + 2-Acyl-sn-glycero-3-phosphoethanolamine (n-C14:1) → sn-glycero-3-phosphoethanolamine + Acyl phosphatidylglycerol (n-C14:1)  (cytoplasm)
   Genes: PLDB_ECOLI
   MetaNetX MNXR101171

41. RFF10AA36, EC 3.6.1.26
   H2O + 1,2-ditetradec-7-enoyl-sn-glycero-3-cytidine 5'-diphosphate → H(+) + CMP + 1,2-ditetradec-7-enoyl-sn-glycerol 3-phosphate  (cytoplasm)
   Genes: CDH_ECOLI
   MetaNetX MNXR96502

42. R9D3CA36, EC 2.3.1.15
   H(+) + Octadecanoyl-ACP (n-C18:0ACP) + sn-glycerol 3-phosphate → 1-octadecanoyl-sn-glycero-3-phosphate + holo-[acyl-carrier protein]  (cytoplasm)
   Genes: PLSB_ECOLI
   MetaNetX MNXR99860

43. R6A4160CE, EC 2.3.1.51
   H(+) + Octadecanoyl-ACP (n-C18:0ACP) + 1-octadecanoyl-sn-glycero-3-phosphate → 1,2-dioctadecanoyl-sn-glycero-3-phosphate + holo-[acyl-carrier protein]  (cytoplasm)
   Genes: PLSC_ECOLI
   MetaNetX MNXR95565

44. R34875B92, EC 2.7.7.41
   H(+) + 1,2-dioctadecanoyl-sn-glycero-3-phosphate + CTP → diphosphate + 1,2-dioctadecanoyl-sn-glycero-3-cytidine 5'-diphosphate  (cytoplasm)
   Genes: CDSA_ECOLI
   MetaNetX MNXR97160

45. R937BAAF6, EC 2.7.8.8
   1,2-dioctadecanoyl-sn-glycero-3-cytidine 5'-diphosphate + L-serine → H(+) + CMP + 1,2-distearoyl-sn-glycero-3-phosphoserine  (cytoplasm)
   Genes: PSS_ECOLI
   MetaNetX MNXR103271

46. R17C640DD, EC 4.1.1.65
   H(+) + 1,2-distearoyl-sn-glycero-3-phosphoserine → CO2 + (R)-1,2-distearoylphosphatidylethanolamine zwitterion  (cytoplasm)
   Genes: PSD_ECOLI
   MetaNetX MNXR103234

47. RBDDBAB37, EC 3.6.1.26
   H2O + 1,2-dioctadecanoyl-sn-glycero-3-cytidine 5'-diphosphate → 2 H(+) + CMP + 1,2-dioctadecanoyl-sn-glycero-3-phosphate  (cytoplasm)
   Genes: CDH_ECOLI
   MetaNetX MNXR96506

48. R7C5B5CE
   H2O + 1,2-dioctadecanoyl-sn-glycero-3-phosphate → 1,2-Diacyl-sn-glycerol (dioctadecanoyl, n-C18:0) + phosphate  (cytoplasm)
   Genes: PGPB_ECOLI
   MetaNetX MNXR102354

49. RF7CEAD0B
   ATP + 1,2-Diacyl-sn-glycerol (dioctadecanoyl, n-C18:0) → H(+) + 1,2-dioctadecanoyl-sn-glycero-3-phosphate + ADP  (cytoplasm)
   Genes: KDGL_ECOLI
   MetaNetX MNXR97098

50. RD926BEF1, EC 2.7.8.5
   1,2-dioctadecanoyl-sn-glycero-3-cytidine 5'-diphosphate + sn-glycerol 3-phosphate → H(+) + CMP + phosphatidylglycerophosphate (dioctadecanoyl, n-C18:0)  (cytoplasm)
   Genes: PGSA_ECOLI
   MetaNetX MNXR102595

51. R1C807A92, EC 3.1.3.27
   H2O + phosphatidylglycerophosphate (dioctadecanoyl, n-C18:0) → phosphatidylglycerol (dioctadecanoyl, n-C18:0) + phosphate  (cytoplasm)
   Genes: PGPA_ECOLI or PGPB_ECOLI
   MetaNetX MNXR102566

52. RB728BAF9, EC 2.3.1.15
   2 H(+) + Palmitoyl-ACP (n-C16:0ACP) + sn-glycerol 3-phosphate → 1-hexadecanoyl-sn-glycerol 3-phosphate + holo-[acyl-carrier protein]  (cytoplasm)
   Genes: PLSB_ECOLI
   MetaNetX MNXR99857

53. RA89FF836, EC 2.3.1.51
   Palmitoyl-ACP (n-C16:0ACP) + 1-hexadecanoyl-sn-glycerol 3-phosphate → 1,2-dihexadecanoyl-sn-glycero-3-phosphate + holo-[acyl-carrier protein]  (cytoplasm)
   Genes: PLSC_ECOLI
   MetaNetX MNXR95561

54. R435966A1, EC 3.1.3.4
   1,2-dihexadecanoyl-sn-glycero-3-phosphate + H2O → 1,2-Diacyl-sn-glycerol (dihexadecanoyl, n-C16:0) + phosphate  (cytoplasm)
   Genes: PGPB_ECOLI
   MetaNetX MNXR102350

55. R50F6D02D, EC 2.7.1.107
   ATP + 1,2-Diacyl-sn-glycerol (dihexadecanoyl, n-C16:0) → H(+) + 1,2-dihexadecanoyl-sn-glycero-3-phosphate + ADP  (cytoplasm)
   Genes: KDGL_ECOLI
   MetaNetX MNXR97094

56. RCF698936, EC 2.7.7.41
   H(+) + 1,2-dihexadecanoyl-sn-glycero-3-phosphate + CTP → diphosphate + CDP-1,2-dihexadecanoylglycerol  (cytoplasm)
   Genes: CDSA_ECOLI
   MetaNetX MNXR97157

57. R973F43E, EC 2.7.8.8
   CDP-1,2-dihexadecanoylglycerol + L-serine → H(+) + CMP + 1,2-dihexadecanoyl-sn-glycero-3-phospho-L-serine  (cytoplasm)
   Genes: PSS_ECOLI
   MetaNetX MNXR103269

58. RE04BD7B2, EC 4.1.1.65
   H(+) + 1,2-dihexadecanoyl-sn-glycero-3-phospho-L-serine → CO2 + 1,2-dihexadecanoyl-sn-glycero-3-phosphoethanolamine  (cytoplasm)
   Genes: PSD_ECOLI
   MetaNetX MNXR103232

59. REA71CC33, EC 3.6.1.26
   H2O + CDP-1,2-dihexadecanoylglycerol → 2 H(+) + 1,2-dihexadecanoyl-sn-glycero-3-phosphate + CMP  (cytoplasm)
   Genes: CDH_ECOLI
   MetaNetX MNXR96503

60. RC060BBB1
   1,2-ditetradecanoyl-sn-glycero-3-cytidine 5'-diphosphate + sn-glycerol 3-phosphate → H(+) + CMP + Phosphatidylglycerophosphate (ditetradecanoyl, n-C14:0)  (cytoplasm)
   Genes: PGSA_ECOLI
   MetaNetX MNXR102590

61. R251C24DE
   H2O + Phosphatidylglycerophosphate (ditetradecanoyl, n-C14:0) → dimyristoyl phosphatidylglycerol + phosphate  (cytoplasm)
   Genes: PGPA_ECOLI or PGPB_ECOLI
   MetaNetX MNXR102561

62. R445CDC8B
   2-acyl-sn-glycero-3-phosphoethanolamine (n-C14:0) + dimyristoyl phosphatidylglycerol → sn-glycero-3-phosphoethanolamine + acyl phosphatidylglycerol (n-C14:0)  (cytoplasm)
   Genes: PLDB_ECOLI
   MetaNetX MNXR101170

63. R8411B9BC
   2-14:0-lysoPG + dimyristoyl phosphatidylglycerol → acyl phosphatidylglycerol (n-C14:0) + glycerophosphoglycerol  (cytoplasm)
   Genes: PLDB_ECOLI
   MetaNetX MNXR101177

64. RD51C1160, EC 2.7.8.5
   1,2-dihexadec-9-enoyl-sn-glycero-3-cytidine 5'-diphosphate + sn-glycerol 3-phosphate → H(+) + CMP + Phosphatidylglycerophosphate (dihexadec-9-enoyl, n-C16:1)  (cytoplasm)
   Genes: PGSA_ECOLI
   MetaNetX MNXR102594

65. RB66596C9, EC 3.1.3.27
   H2O + Phosphatidylglycerophosphate (dihexadec-9-enoyl, n-C16:1) → phosphatidylglycerol (dihexadec-9-enoyl, n-C16:1) + phosphate  (cytoplasm)
   Genes: PGPA_ECOLI or PGPB_ECOLI
   MetaNetX MNXR102565

66. R3D848864, EC 2.1.1.79
   2 S-adenosyl-L-methionine + phosphatidylglycerol (dihexadec-9-enoyl, n-C16:1) → 2 H(+) + 2 S-adenosyl-L-homocysteine + cyclopropane phosphatidylglycerol (dihexadec-9,10-cyclo-anoyl, n-C16:0 cyclo)  (cytoplasm)
   Genes: CFA_ECOLI
   MetaNetX MNXR96653

67. R960AF5F8
   2-Acyl-sn-glycero-3-phosphoglycerol (n-C16:1) + phosphatidylglycerol (dihexadec-9-enoyl, n-C16:1) → glycerophosphoglycerol + Acyl phosphatidylglycerol (n-C16:1)  (cytoplasm)
   Genes: PLDB_ECOLI
   MetaNetX MNXR101180

68. RF6441AF8
   2-Acyl-sn-glycero-3-phosphoethanolamine (n-C16:1) + phosphatidylglycerol (dihexadec-9-enoyl, n-C16:1) → sn-glycero-3-phosphoethanolamine + Acyl phosphatidylglycerol (n-C16:1)  (cytoplasm)
   Genes: PLDB_ECOLI
   MetaNetX MNXR101173

69. RD93E660D, EC 2.3.1.15
   H(+) + sn-glycerol 3-phosphate + Dodecanoyl-ACP (n-C12:0ACP) → 1-dodecanoyl-sn-glycerol 3-phosphate + holo-[acyl-carrier protein]  (cytoplasm)
   Genes: PLSB_ECOLI
   MetaNetX MNXR99854

70. RFE3BA77A, EC 2.3.1.51
   2 H(+) + 1-dodecanoyl-sn-glycerol 3-phosphate + Dodecanoyl-ACP (n-C12:0ACP) → 1,2-didodecanoyl-sn-glycerol 3-phosphate + holo-[acyl-carrier protein]  (cytoplasm)
   Genes: PLSC_ECOLI
   MetaNetX MNXR95558

71. R40EAE691
   H2O + 1,2-didodecanoyl-sn-glycerol 3-phosphate → H(+) + 1,2-Diacyl-sn-glycerol (didodecanoyl, n-C12:0) + phosphate  (cytoplasm)
   Genes: PGPB_ECOLI
   MetaNetX MNXR102347

72. R266E8239
   ATP + 1,2-Diacyl-sn-glycerol (didodecanoyl, n-C12:0) → ADP + 1,2-didodecanoyl-sn-glycerol 3-phosphate  (cytoplasm)
   Genes: KDGL_ECOLI
   MetaNetX MNXR97091

73. RB186D701, EC 2.7.7.41
   CTP + 1,2-didodecanoyl-sn-glycerol 3-phosphate → diphosphate + CDP-1,2-didodecanoylglycerol  (cytoplasm)
   Genes: CDSA_ECOLI
   MetaNetX MNXR97154

74. R7B43A29, EC 3.6.1.26
   H2O + CDP-1,2-didodecanoylglycerol → H(+) + CMP + 1,2-didodecanoyl-sn-glycerol 3-phosphate  (cytoplasm)
   Genes: CDH_ECOLI
   MetaNetX MNXR96500

75. R883712FA, EC 2.7.8.8
   CDP-1,2-didodecanoylglycerol + L-serine → H(+) + CMP + Phosphatidylserine (didodecanoyl, n-C12:0)  (cytoplasm)
   Genes: PSS_ECOLI
   MetaNetX MNXR103266

76. R769A0FA8, EC 4.1.1.65
   H(+) + Phosphatidylserine (didodecanoyl, n-C12:0) → CO2 + Phosphatidylethanolamine (didodecanoyl, n-C12:0)  (cytoplasm)
   Genes: PSD_ECOLI
   MetaNetX MNXR103229

77. RE9F737A9, EC 2.3.1.15
   2 H(+) + sn-glycerol 3-phosphate + Cis-hexadec-9-enoyl-[acyl-carrier protein] (n-C16:1) → 1-hexadec-9-enoyl-sn-glycerol 3-phosphate + holo-[acyl-carrier protein]  (cytoplasm)
   Genes: PLSB_ECOLI
   MetaNetX MNXR99859

78. R38812FA6, EC 2.3.1.51
   H(+) + Cis-hexadec-9-enoyl-[acyl-carrier protein] (n-C16:1) + 1-hexadec-9-enoyl-sn-glycerol 3-phosphate → 1,2-dihexadec-9-enoyl-sn-glycerol 3-phosphate + holo-[acyl-carrier protein]  (cytoplasm)
   Genes: PLSC_ECOLI
   MetaNetX MNXR95564

79. R41786EE, EC 2.7.7.41
   CTP + 1,2-dihexadec-9-enoyl-sn-glycerol 3-phosphate → diphosphate + 1,2-dihexadec-9-enoyl-sn-glycero-3-cytidine 5'-diphosphate  (cytoplasm)
   Genes: CDSA_ECOLI
   MetaNetX MNXR97159

80. R5408CC6D, EC 2.7.8.8
   1,2-dihexadec-9-enoyl-sn-glycero-3-cytidine 5'-diphosphate + L-serine → H(+) + CMP + Phosphatidylserine (dihexadec-9-enoyl, n-C16:1)  (cytoplasm)
   Genes: PSS_ECOLI
   MetaNetX MNXR103270

81. RBD35B1D0, EC 4.1.1.65
   H(+) + Phosphatidylserine (dihexadec-9-enoyl, n-C16:1) → CO2 + 1,2-di-(9Z-hexadecenoyl)-sn-glycero-3-phosphoethanolamine  (cytoplasm)
   Genes: PSD_ECOLI
   MetaNetX MNXR103233

82. R392438EF, EC 2.1.1.79
   2 S-adenosyl-L-methionine + 1,2-di-(9Z-hexadecenoyl)-sn-glycero-3-phosphoethanolamine → 3 H(+) + 2 S-adenosyl-L-homocysteine + cyclopropane phosphatidylethanolamine (dihexadec-9,10-cyclo-anoyl, n-C16:0 cyclo)  (cytoplasm)
   Genes: CFA_ECOLI
   MetaNetX MNXR96652

83. RF2729FBF, EC 3.6.1.26
   H2O + 1,2-dihexadec-9-enoyl-sn-glycero-3-cytidine 5'-diphosphate → H(+) + CMP + 1,2-dihexadec-9-enoyl-sn-glycerol 3-phosphate  (cytoplasm)
   Genes: CDH_ECOLI
   MetaNetX MNXR96505

84. R6E9EDAE4
   H2O + 1,2-dihexadec-9-enoyl-sn-glycerol 3-phosphate → H(+) + 1,2-Diacyl-sn-glycerol (dihexadec-9-enoyl, n-C16:1) + phosphate  (cytoplasm)
   Genes: PGPB_ECOLI
   MetaNetX MNXR102353

85. RE6E891C0
   ATP + 1,2-Diacyl-sn-glycerol (dihexadec-9-enoyl, n-C16:1) → ADP + 1,2-dihexadec-9-enoyl-sn-glycerol 3-phosphate  (cytoplasm)
   Genes: KDGL_ECOLI
   MetaNetX MNXR97097

86. R2A53FBB6
   H2O + 2-Acyl-sn-glycero-3-phosphoethanolamine (n-C14:1) → H(+) + sn-glycero-3-phosphoethanolamine + Tetradecenoate (n-C14:1)  (cytoplasm)
   Genes: PLDB_ECOLI
   MetaNetX MNXR101185

87. R60F7E686
   ATP + 2-Acyl-sn-glycero-3-phosphoethanolamine (n-C14:1) + Tetradecenoate (n-C14:1) → diphosphate + AMP + Phosphatidylethanolamine (ditetradec-7-enoyl, n-C14:1)  (cytoplasm)
   Genes: AAS_ECOLI
   MetaNetX MNXR94759

88. RD3791C5F
   ATP + 2-Acyl-sn-glycero-3-phosphoglycerol (n-C14:1) + Tetradecenoate (n-C14:1) → diphosphate + AMP + Phosphatidylglycerol (ditetradec-7-enoyl, n-C14:1)  (cytoplasm)
   Genes: AAS_ECOLI
   MetaNetX MNXR94773

89. R2B3F9947, EC 3.1.1.5
   H2O + 2-hexadecanoyl-sn-glycero-3-phosphoethanolamine → H(+) + hexadecanoate + sn-glycero-3-phosphoethanolamine  (cytoplasm)
   Genes: PLDB_ECOLI
   MetaNetX MNXR101186

90. R7818A812, EC 2.3.1.40
   hexadecanoate + ATP + 2-hexadecanoyl-sn-glycero-3-phosphoethanolamine → diphosphate + AMP + 1,2-dihexadecanoyl-sn-glycero-3-phosphoethanolamine  (cytoplasm)
   Genes: AAS_ECOLI
   MetaNetX MNXR94760

91. RE81C0022
   hexadecanoate + ATP + 2-16:0-lysoPG → diphosphate + AMP + 1,2-dihexadecanoyl-sn-glycero-3-phospho-(1'-sn-glycerol)  (cytoplasm)
   Genes: AAS_ECOLI
   MetaNetX MNXR94774

92. R33EA5572, EC 3.1.3.27
   H2O + phosphatidylglycerophosphate (dioctadecanoyl, n-C18:0) → phosphatidylglycerol (dioctadecanoyl, n-C18:0) + phosphate  (periplasmic space)
   Genes: PGPA_ECOLI or PGPB_ECOLI
   MetaNetX MNXR102566

93. R39666786
   H2O + phosphatidylglycerol (dioctadecanoyl, n-C18:0) → H(+) + octadecanoate + 1-octadecanoyl-sn-glycero-3-phospho-(1'-sn-glycerol)  (periplasmic space)
   Genes: PA1_ECOLI
   MetaNetX MNXR103008

94. RB0617040
   H2O + 1-octadecanoyl-sn-glycero-3-phospho-(1'-sn-glycerol) → H(+) + octadecanoate + glycerophosphoglycerol  (periplasmic space)
   Genes: TESA_ECOLI
   MetaNetX MNXR101160

95. R5764ADF6, EC 3.1.4.2, 3.1.4.46
   H2O + glycerophosphoglycerol → H(+) + sn-glycerol 3-phosphate + glycerol  (periplasmic space)
   Genes: GLPQ_ECOLI
   MetaNetX MNXR100413

96. R40505213
   2 dimyristoyl phosphatidylglycerol ⇌ tetramyristoyl cardiolipin + glycerol  (periplasmic space)
   Genes: CLSA_ECOLI or CLSB_ECOLI
   MetaNetX MNXR96782

97. R44C7BE52
   H2O + tetramyristoyl cardiolipin → H(+) + 1,2-ditetradecanoyl-sn-glycero-3-phosphate + dimyristoyl phosphatidylglycerol  (periplasmic space)
   MetaNetX MNXR96775

98. R975EA95A
   H2O + 1,2-ditetradecanoyl-sn-glycero-3-phosphate → 1,2-Diacyl-sn-glycerol (ditetradecanoyl, n-C14:0) + phosphate  (periplasmic space)
   Genes: PGPB_ECOLI
   MetaNetX MNXR102348

99. R6E042E25
   2 1,2-dihexadecanoyl-sn-glycero-3-phospho-(1'-sn-glycerol) ⇌ tetrahexadecanoyl cardiolipin + glycerol  (periplasmic space)
   Genes: CLSA_ECOLI or CLSB_ECOLI
   MetaNetX MNXR96784

100. RF4ACDC2E
   H2O + tetrahexadecanoyl cardiolipin → H(+) + 1,2-dihexadecanoyl-sn-glycero-3-phosphate + 1,2-dihexadecanoyl-sn-glycero-3-phospho-(1'-sn-glycerol)  (periplasmic space)
   MetaNetX MNXR96777

101. R4FFDB7E8, EC 3.1.1.32
   1,2-dihexadecanoyl-sn-glycero-3-phosphate + H2O → hexadecanoate + 2-hexadecanoyl-sn-glycerol 3-phosphate  (periplasmic space)
   Genes: PA1_ECOLI
   MetaNetX MNXR102970

102. R8407AA58, EC 3.1.3.4
   1,2-dihexadecanoyl-sn-glycero-3-phosphate + H2O → 1,2-Diacyl-sn-glycerol (dihexadecanoyl, n-C16:0) + phosphate  (periplasmic space)
   Genes: PGPB_ECOLI
   MetaNetX MNXR102350

103. RF4C1DD03, EC 3.1.1.4
   1,2-dihexadecanoyl-sn-glycero-3-phosphate + H2O → hexadecanoate + 1-hexadecanoyl-sn-glycerol 3-phosphate  (periplasmic space)
   Genes: PA1_ECOLI
   MetaNetX MNXR102992

104. R22D2F993, EC 3.1.1.5
   H2O + 1-hexadecanoyl-sn-glycerol 3-phosphate → 2 H(+) + hexadecanoate + sn-glycerol 3-phosphate  (periplasmic space)
   Genes: TESA_ECOLI
   MetaNetX MNXR101144

105. R415B03A
   H2O + 1,2-dihexadecanoyl-sn-glycero-3-phospho-(1'-sn-glycerol) → H(+) + hexadecanoate + 1-hexadecanoyl-sn-glycero-3-phospho-(1'-sn-glycerol)  (periplasmic space)
   Genes: PA1_ECOLI
   MetaNetX MNXR103006

106. R5C6B7FCA
   H2O + 1-hexadecanoyl-sn-glycero-3-phospho-(1'-sn-glycerol) → H(+) + hexadecanoate + glycerophosphoglycerol  (periplasmic space)
   Genes: TESA_ECOLI
   MetaNetX MNXR101158

107. R4E1FBE5F
   H2O + 1,2-dihexadecanoyl-sn-glycero-3-phospho-(1'-sn-glycerol) → H(+) + hexadecanoate + 2-16:0-lysoPG  (periplasmic space)
   Genes: PA1_ECOLI
   MetaNetX MNXR102984

108. RFA0AD7C1
   1,2-dihexadecanoyl-sn-glycero-3-phospho-(1'-sn-glycerol) + applipoprotein → 2-16:0-lysoPG + lipoprotein  (periplasmic space)
   Genes: LNT_ECOLI and LPP_ECOLI
   MetaNetX MNXR95784

109. R8C60B3E4
   2 Phosphatidylglycerol (dioctadec-11-enoyl, n-C18:1) ⇌ tetraoctadec-11-enoyl cardiolipin + glycerol  (periplasmic space)
   Genes: CLSA_ECOLI or CLSB_ECOLI
   MetaNetX MNXR96788

110. RAEEB30FD
   H2O + tetraoctadec-11-enoyl cardiolipin → Phosphatidylglycerol (dioctadec-11-enoyl, n-C18:1) + 1,2-dioctadec-11-enoyl-sn-glycerol 3-phosphate  (periplasmic space)
   MetaNetX MNXR96780

111. R8DBE6E12
   Phosphatidylglycerol (dioctadec-11-enoyl, n-C18:1) + H2O → H(+) + (9Z)-octadecenoate + 1-(9Z-octadecenoyl)-sn-glycero-3-phospho-(1'-sn-glycerol)  (periplasmic space)
   Genes: PA1_ECOLI
   MetaNetX MNXR103009

112. R943A24
   H2O + 1-(9Z-octadecenoyl)-sn-glycero-3-phospho-(1'-sn-glycerol) → H(+) + (9Z)-octadecenoate + glycerophosphoglycerol  (periplasmic space)
   Genes: TESA_ECOLI
   MetaNetX MNXR101161

113. RC6A63F99
   Phosphatidylglycerol (dioctadec-11-enoyl, n-C18:1) + H2O → H(+) + (9Z)-octadecenoate + 2-Acyl-sn-glycero-3-phosphoglycerol (n-C18:1)  (periplasmic space)
   Genes: PA1_ECOLI
   MetaNetX MNXR102987

114. R3761D4F4
   H2O + 1,2-dioctadec-11-enoyl-sn-glycerol 3-phosphate → H(+) + 1,2-Diacyl-sn-glycerol (dioctadec-11-enoyl, n-C18:1) + phosphate  (periplasmic space)
   Genes: PGPB_ECOLI
   MetaNetX MNXR102356

115. R8BD4DDF3
   H2O + 1,2-dioctadec-11-enoyl-sn-glycerol 3-phosphate → H(+) + (9Z)-octadecenoate + 2-octadec-11-enoyl-sn-glycerol 3-phosphate  (periplasmic space)
   Genes: PA1_ECOLI
   MetaNetX MNXR102973

116. RE94181C0
   H2O + 1,2-dioctadec-11-enoyl-sn-glycerol 3-phosphate → H(+) + (9Z)-octadecenoate + 1-octadec-11-enoyl-sn-glycerol 3-phosphate  (periplasmic space)
   Genes: PA1_ECOLI
   MetaNetX MNXR102995

117. RBDC0B6D3
   H2O + 1-octadec-11-enoyl-sn-glycerol 3-phosphate → 2 H(+) + (9Z)-octadecenoate + sn-glycerol 3-phosphate  (periplasmic space)
   Genes: TESA_ECOLI
   MetaNetX MNXR101147

118. R8F81B92
   tetrahexadec-9-enoyl cardiolipin + glycerol ⇌ 2 phosphatidylglycerol (dihexadec-9-enoyl, n-C16:1)  (periplasmic space)
   Genes: CLSA_ECOLI or CLSB_ECOLI
   MetaNetX MNXR96786

119. RB9381B4A
   2 Phosphatidylglycerol (didodecanoyl, n-C12:0) ⇌ Cardiolipin (tetradodecanoyl, n-C12:0) + glycerol  (periplasmic space)
   Genes: CLSA_ECOLI or CLSB_ECOLI
   MetaNetX MNXR96781

120. RBAA7DED4
   H2O + Cardiolipin (tetradodecanoyl, n-C12:0) → Phosphatidylglycerol (didodecanoyl, n-C12:0) + 1,2-didodecanoyl-sn-glycerol 3-phosphate  (periplasmic space)
   MetaNetX MNXR96774

121. R75E80669
   H2O + 1,2-didodecanoyl-sn-glycerol 3-phosphate → H(+) + 1,2-Diacyl-sn-glycerol (didodecanoyl, n-C12:0) + phosphate  (periplasmic space)
   Genes: PGPB_ECOLI
   MetaNetX MNXR102347

122. RF8B85B63
   Cardiolipin (tetraoctadecanoyl, n-C18:0) + glycerol ⇌ 2 phosphatidylglycerol (dioctadecanoyl, n-C18:0)  (periplasmic space)
   Genes: CLSA_ECOLI or CLSB_ECOLI
   MetaNetX MNXR96787

123. R6CE32DB9
   H2O + phosphatidylglycerol (dioctadecanoyl, n-C18:0) → H(+) + 2-acyl-sn-glycero-3-phosphoglycerol (n-C18:0) + octadecanoate  (periplasmic space)
   Genes: PA1_ECOLI
   MetaNetX MNXR102986

124. RFBE4664B
   2 Phosphatidylglycerol (ditetradec-7-enoyl, n-C14:1) ⇌ Cardiolipin (tetratetradec-7-enoyl, n-C14:1) + glycerol  (periplasmic space)
   Genes: CLSA_ECOLI or CLSB_ECOLI
   MetaNetX MNXR96783

125. RCBBA101C
   H2O + Cardiolipin (tetratetradec-7-enoyl, n-C14:1) → Phosphatidylglycerol (ditetradec-7-enoyl, n-C14:1) + 1,2-ditetradec-7-enoyl-sn-glycerol 3-phosphate  (periplasmic space)
   MetaNetX MNXR96776

126. R808294F4
   H2O + Phosphatidylglycerol (ditetradec-7-enoyl, n-C14:1) → H(+) + Tetradecenoate (n-C14:1) + 1-Acyl-sn-glycero-3-phosphoglycerol (n-C14:1)  (periplasmic space)
   Genes: PA1_ECOLI
   MetaNetX MNXR103005

127. RC06CDE35
   H2O + 1-Acyl-sn-glycero-3-phosphoglycerol (n-C14:1) → H(+) + glycerophosphoglycerol + Tetradecenoate (n-C14:1)  (periplasmic space)
   Genes: TESA_ECOLI
   MetaNetX MNXR101157

128. RDC8226BC
   H2O + Phosphatidylglycerol (ditetradec-7-enoyl, n-C14:1) → H(+) + 2-Acyl-sn-glycero-3-phosphoglycerol (n-C14:1) + Tetradecenoate (n-C14:1)  (periplasmic space)
   Genes: PA1_ECOLI
   MetaNetX MNXR102983

129. R458A9B30
   H2O + 1,2-ditetradec-7-enoyl-sn-glycerol 3-phosphate → H(+) + 1,2-Diacyl-sn-glycerol (ditetradec-7-enoyl, n-C14:1) + phosphate  (periplasmic space)
   Genes: PGPB_ECOLI
   MetaNetX MNXR102349

130. R595721B9, EC 3.1.1.4
   H2O + 1,2-ditetradec-7-enoyl-sn-glycerol 3-phosphate → H(+) + Tetradecenoate (n-C14:1) + 1-tetradec-7-enoyl-sn-glycerol 3-phosphate  (periplasmic space)
   Genes: PA1_ECOLI
   MetaNetX MNXR102991

131. R6FB89E0C, EC 3.1.1.5
   H2O + 1-tetradec-7-enoyl-sn-glycerol 3-phosphate → 2 H(+) + Tetradecenoate (n-C14:1) + sn-glycerol 3-phosphate  (periplasmic space)
   Genes: TESA_ECOLI
   MetaNetX MNXR101143

132. R84E6F4F3, EC 3.1.1.32
   H2O + 1,2-ditetradec-7-enoyl-sn-glycerol 3-phosphate → H(+) + 2-tetradec-7-enoyl-sn-glycerol 3-phosphate + Tetradecenoate (n-C14:1)  (periplasmic space)
   Genes: PA1_ECOLI
   MetaNetX MNXR102969

133. R3BF8F054
   H2O + Phosphatidylethanolamine (ditetradec-7-enoyl, n-C14:1) → H(+) + 2-Acyl-sn-glycero-3-phosphoethanolamine (n-C14:1) + Tetradecenoate (n-C14:1)  (periplasmic space)
   Genes: PA1_ECOLI
   MetaNetX MNXR102976

134. R49D0E7D6, EC 3.1.4.46
   H2O + sn-glycero-3-phospho-L-serine → H(+) + L-serine + sn-glycerol 3-phosphate  (cytoplasm)
   Genes: UGPQ_ECOLI
   Rhea 29875, 29876; MetaNetX MNXR100412

135. RBAE82F6D
   1,2-ditetradecanoyl-sn-glycero-3-cytidine 5'-diphosphate + L-serine → H(+) + CMP + Phosphatidylserine (ditetradecanoyl, n-C14:0)  (cytoplasm)
   Genes: PSS_ECOLI
   MetaNetX MNXR103267

136. R159D5A5D
   H(+) + Phosphatidylserine (ditetradecanoyl, n-C14:0) → CO2 + Phosphatidylethanolamine (ditetradecanoyl, n-C14:0)  (cytoplasm)
   Genes: PSD_ECOLI
   MetaNetX MNXR103230

137. R4DFB37CC, EC 3.1.1.5
   H2O + 2-octadecanoyl-sn-glycero-3-phosphoethanolamine zwitterion → H(+) + octadecanoate + sn-glycero-3-phosphoethanolamine  (cytoplasm)
   Genes: PLDB_ECOLI
   MetaNetX MNXR101188

138. R54F69484
   H2O + (R)-1,2-distearoylphosphatidylethanolamine zwitterion → H(+) + octadecanoate + 1-acyl-sn-glycero-3-phosphoethanolamine (n-C18:0)  (periplasmic space)
   Genes: PA1_ECOLI
   MetaNetX MNXR103001

139. R3B4914ED
   H2O + 1-acyl-sn-glycero-3-phosphoethanolamine (n-C18:0) → H(+) + octadecanoate + sn-glycero-3-phosphoethanolamine  (periplasmic space)
   Genes: TESA_ECOLI
   MetaNetX MNXR101153

140. R589A371E
   H2O + Phosphatidylethanolamine (dioctadec-11-enoyl, n-C18:1) → H(+) + (9Z)-octadecenoate + 2-Acyl-sn-glycero-3-phosphoethanolamine (n-C18:1)  (periplasmic space)
   Genes: PA1_ECOLI
   MetaNetX MNXR102980

141. R5979C9DD
   H2O + Cardiolipin (tetraoctadecanoyl, n-C18:0) → H(+) + 1,2-dioctadecanoyl-sn-glycero-3-phosphate + phosphatidylglycerol (dioctadecanoyl, n-C18:0)  (periplasmic space)
   MetaNetX MNXR96779

142. R2D8117D9
   H2O + 1,2-dioctadecanoyl-sn-glycero-3-phosphate → 1,2-Diacyl-sn-glycerol (dioctadecanoyl, n-C18:0) + phosphate  (periplasmic space)
   Genes: PGPB_ECOLI
   MetaNetX MNXR102354

143. R7F54A207, EC 3.1.1.32
   H2O + 1,2-dioctadecanoyl-sn-glycero-3-phosphate → octadecanoate + 2-octadecanoyl-sn-glycerol 3-phosphate  (periplasmic space)
   Genes: PA1_ECOLI
   MetaNetX MNXR102972

144. RAD39A07, EC 3.1.1.4
   H2O + 1,2-dioctadecanoyl-sn-glycero-3-phosphate → H(+) + octadecanoate + 1-octadecanoyl-sn-glycero-3-phosphate  (periplasmic space)
   Genes: PA1_ECOLI
   MetaNetX MNXR102994

145. R88201475, EC 3.1.1.5
   H2O + 1-octadecanoyl-sn-glycero-3-phosphate → H(+) + octadecanoate + sn-glycerol 3-phosphate  (periplasmic space)
   Genes: TESA_ECOLI
   MetaNetX MNXR101146

146. R62A9DD8B
   H2O + 1,2-dihexadecanoyl-sn-glycero-3-phosphoethanolamine → H(+) + hexadecanoate + 1-hexadecanoyl-sn-glycero-3-phosphoethanolamine  (periplasmic space)
   Genes: PA1_ECOLI
   MetaNetX MNXR102999

147. R314B25
   H2O + 1-hexadecanoyl-sn-glycero-3-phosphoethanolamine → H(+) + hexadecanoate + sn-glycero-3-phosphoethanolamine  (periplasmic space)
   Genes: TESA_ECOLI
   Rhea 40891, 40892; MetaNetX MNXR101151

148. R65ED0B41
   2-acyl-sn-glycero-3-phosphoglycerol (n-C18:0) + H2O → H(+) + octadecanoate + glycerophosphoglycerol  (cytoplasm)
   Genes: PLDB_ECOLI
   MetaNetX MNXR101195

149. R69675206
   H2O + tetrahexadec-9-enoyl cardiolipin → phosphatidylglycerol (dihexadec-9-enoyl, n-C16:1) + 1,2-dihexadec-9-enoyl-sn-glycerol 3-phosphate  (periplasmic space)
   MetaNetX MNXR96778

150. R7B21868C
   H2O + 1,2-dihexadec-9-enoyl-sn-glycerol 3-phosphate → H(+) + 1,2-Diacyl-sn-glycerol (dihexadec-9-enoyl, n-C16:1) + phosphate  (periplasmic space)
   Genes: PGPB_ECOLI
   MetaNetX MNXR102353

151. R8178C1B7, EC 3.1.1.5
   H2O + 2-hexadecanoyl-sn-glycerol 3-phosphate → 2 H(+) + hexadecanoate + sn-glycerol 3-phosphate  (cytoplasm)
   Genes: PLDB_ECOLI
   MetaNetX MNXR101165

152. R87774CF3
   H2O + 2-Acyl-sn-glycero-3-phosphoglycerol (n-C18:1) → H(+) + (9Z)-octadecenoate + glycerophosphoglycerol  (cytoplasm)
   Genes: PLDB_ECOLI
   MetaNetX MNXR101196

153. R2DBAFCE4
   ATP + (9Z)-octadecenoate + 2-Acyl-sn-glycero-3-phosphoethanolamine (n-C18:1) → diphosphate + AMP + Phosphatidylethanolamine (dioctadec-11-enoyl, n-C18:1)  (cytoplasm)
   Genes: AAS_ECOLI
   MetaNetX MNXR94763

154. R489875F0
   ATP + (9Z)-octadecenoate + 2-Acyl-sn-glycero-3-phosphoglycerol (n-C18:1) → diphosphate + AMP + Phosphatidylglycerol (dioctadec-11-enoyl, n-C18:1)  (cytoplasm)
   Genes: AAS_ECOLI
   MetaNetX MNXR94777

155. R8FE74B72, EC 3.1.4.44
   sn-glycero-3-phospho-1D-myo-inositol + H2O → H(+) + myo-inositol + sn-glycerol 3-phosphate  (periplasmic space)
   Genes: GLPQ_ECOLI
   Rhea 16501, 16502; KEGG R01193; MetaNetX MNXR100414

156. R90D8DB9C, EC 3.1.4.46
   H2O + sn-glycero-3-phospho-L-serine → H(+) + L-serine + sn-glycerol 3-phosphate  (periplasmic space)
   Genes: GLPQ_ECOLI
   Rhea 29875, 29876; MetaNetX MNXR100412

157. R91E16213, EC 3.1.3.27
   H2O + 1,2-dipalmitoyl-phosphatidylglycerol-phosphate → 1,2-dihexadecanoyl-sn-glycero-3-phospho-(1'-sn-glycerol) + phosphate  (periplasmic space)
   Genes: PGPA_ECOLI or PGPB_ECOLI
   MetaNetX MNXR102563

158. R95F55294, EC 3.1.4.44
   sn-glycero-3-phospho-1D-myo-inositol + H2O → H(+) + myo-inositol + sn-glycerol 3-phosphate  (cytoplasm)
   Genes: UGPQ_ECOLI
   Rhea 16501, 16502; KEGG R01193; MetaNetX MNXR100414

159. R96B258EF
   H2O + Phosphatidylglycerophosphate (ditetradecanoyl, n-C14:0) → dimyristoyl phosphatidylglycerol + phosphate  (periplasmic space)
   Genes: PGPA_ECOLI or PGPB_ECOLI
   MetaNetX MNXR102561

160. R975FFDF3
   H2O + 2-Acyl-sn-glycero-3-phosphoethanolamine (n-C18:1) → H(+) + (9Z)-octadecenoate + sn-glycero-3-phosphoethanolamine  (cytoplasm)
   Genes: PLDB_ECOLI
   MetaNetX MNXR101189

161. RA0FC7B05
   H2O + 2-Acyl-sn-glycero-3-phosphoglycerol (n-C14:1) → H(+) + glycerophosphoglycerol + Tetradecenoate (n-C14:1)  (cytoplasm)
   Genes: PLDB_ECOLI
   MetaNetX MNXR101192

162. RB6126535, EC 3.1.3.27
   H2O + Phosphatidylglycerophosphate (dihexadec-9-enoyl, n-C16:1) → phosphatidylglycerol (dihexadec-9-enoyl, n-C16:1) + phosphate  (periplasmic space)
   Genes: PGPA_ECOLI or PGPB_ECOLI
   MetaNetX MNXR102565

163. RCEC0BC87, EC 3.1.3.27
   H2O + Phosphatidylglycerophosphate (dioctadec-11-enoyl, n-C18:1) → Phosphatidylglycerol (dioctadec-11-enoyl, n-C18:1) + phosphate  (periplasmic space)
   Genes: PGPA_ECOLI or PGPB_ECOLI
   MetaNetX MNXR102567

164. RD2FBF340, EC 3.1.3.27
   H2O + Phosphatidylglycerophosphate (didodecanoyl, n-C12:0) → Phosphatidylglycerol (didodecanoyl, n-C12:0) + phosphate  (periplasmic space)
   Genes: PGPA_ECOLI or PGPB_ECOLI
   MetaNetX MNXR102560

165. RD480536B
   H2O + Phosphatidylethanolamine (dioctadec-11-enoyl, n-C18:1) → H(+) + (9Z)-octadecenoate + 1-Acyl-sn-glycero-3-phosphoethanolamine (n-C18:1)  (periplasmic space)
   Genes: PA1_ECOLI
   MetaNetX MNXR103002

166. RC7AE20A8
   H2O + 1-Acyl-sn-glycero-3-phosphoethanolamine (n-C18:1) → H(+) + (9Z)-octadecenoate + sn-glycero-3-phosphoethanolamine  (periplasmic space)
   Genes: TESA_ECOLI
   MetaNetX MNXR101154

167. RE8FAE423
   H2O + 2-octadec-11-enoyl-sn-glycerol 3-phosphate → 2 H(+) + (9Z)-octadecenoate + sn-glycerol 3-phosphate  (cytoplasm)
   Genes: PLDB_ECOLI
   MetaNetX MNXR101168

168. RE944EB3C
   H2O + Phosphatidylglycerophosphate (ditetradec-7-enoyl, n-C14:1) → Phosphatidylglycerol (ditetradec-7-enoyl, n-C14:1) + phosphate  (periplasmic space)
   Genes: PGPA_ECOLI or PGPB_ECOLI
   MetaNetX MNXR102562

169. RED3C8899
   1,2-dihexadecanoyl-sn-glycero-3-phosphoethanolamine + applipoprotein → 2-hexadecanoyl-sn-glycero-3-phosphoethanolamine + lipoprotein  (periplasmic space)
   Genes: LNT_ECOLI and LPP_ECOLI
   MetaNetX MNXR95782

170. RF2B04DAF, EC 3.1.1.5
   H2O + 2-tetradec-7-enoyl-sn-glycerol 3-phosphate → 2 H(+) + Tetradecenoate (n-C14:1) + sn-glycerol 3-phosphate  (cytoplasm)
   Genes: PLDB_ECOLI
   MetaNetX MNXR101164

171. RF4973575
   H2O + Phosphatidylethanolamine (ditetradec-7-enoyl, n-C14:1) → H(+) + Tetradecenoate (n-C14:1) + 1-Acyl-sn-glycero-3-phosphoethanolamine (n-C14:1)  (periplasmic space)
   Genes: PA1_ECOLI
   MetaNetX MNXR102998

172. R3C0F167D
   H2O + 1-Acyl-sn-glycero-3-phosphoethanolamine (n-C14:1) → H(+) + sn-glycero-3-phosphoethanolamine + Tetradecenoate (n-C14:1)  (periplasmic space)
   Genes: TESA_ECOLI
   MetaNetX MNXR101150

173. RFCA2714F
   H2O + 2-16:0-lysoPG → H(+) + hexadecanoate + glycerophosphoglycerol  (cytoplasm)
   Genes: PLDB_ECOLI
   MetaNetX MNXR101193

174. R3550945B
   1,2-Diacyl-sn-glycerol (ditetradecanoyl, n-C14:0) + ATP → H(+) + 1,2-ditetradecanoyl-sn-glycero-3-phosphate + ADP  (cytoplasm)
   Genes: KDGL_ECOLI
   MetaNetX MNXR97092

175. R3E4677D
   H2O + 1,2-ditetradecanoyl-sn-glycero-3-phosphate → 1,2-Diacyl-sn-glycerol (ditetradecanoyl, n-C14:0) + phosphate  (cytoplasm)
   Genes: PGPB_ECOLI
   MetaNetX MNXR102348

176. RE1E99FE4, EC 2.7.7.41
   H(+) + 1,2-ditetradecanoyl-sn-glycero-3-phosphate + CTP → diphosphate + 1,2-ditetradecanoyl-sn-glycero-3-cytidine 5'-diphosphate  (cytoplasm)
   Genes: CDSA_ECOLI
   MetaNetX MNXR97155

177. R93D800B6, EC 3.6.1.26
   H2O + 1,2-ditetradecanoyl-sn-glycero-3-cytidine 5'-diphosphate → 2 H(+) + CMP + 1,2-ditetradecanoyl-sn-glycero-3-phosphate  (cytoplasm)
   Genes: CDH_ECOLI
   MetaNetX MNXR96501